One subsystem of Generated by homology with MetaCyc database (JunGeng/Microbiota-D3), a genome-scale metabolic model of Eggerthella lenta DSM 2243: 6 reactions and 5 genes.

1. phosphoenolpyruvate carboxylase, EC 4.1.1.31
   hydrogencarbonate + phosphoenolpyruvate -> oxaloacetate + phosphate  (system)
   Genes: WP_009608513.1

2. citrate synthase, EC 2.3.3.16, 2.3.3.1
   acetyl-CoA + oxaloacetate + H2O -> citrate + CoA + H+  (system)
   Genes: LUA64_RS00410

3. citrate hydro-lyase;citrate dehydratase;citrate hydro-lyase (cis-aconitate-forming);aconitase;aconitate hydratase;Cytoplasmic aconitate hydratase
   citrate <-> cis-aconitate + H2O  (system)
   Genes: WP_015761104.1

4. D-threo-isocitrate hydro-lyase (cis-aconitate-forming);aconitate hydratase;aconitase
   cis-aconitate + H2O <-> D-threo-isocitrate  (system)
   Genes: WP_015761104.1

5. isocitrate dehydrogenase;NAD+-dependent isocitrate dehydrogenase, EC 1.1.1.286, 1.1.1.41
   NAD+ + D-threo-isocitrate -> 2-oxoglutarate + CO2 + NADH  (system)
   Genes: WP_015761105.1

6. isocitrate dehydrogenase;NADP-dependent isocitrate dehydrogenase;NADP+-dependent isocitrate dehydrogenase, EC 1.1.1.42
   NADP+ + D-threo-isocitrate <-> 2-oxoglutarate + CO2 + NADPH  (system)
   Genes: WP_015760570.1

Genes: WP_015761105.1, LUA64_RS00410, WP_015761104.1, WP_015760570.1, WP_009608513.1

Subsystem: L-glutamine biosynthesis III